Cardiolipin Biosynthesis CL(10:0/15:1(11Z)/15:1(9Z)/30:0) (PW004932)

Organism: Saccharomyces cerevisiae S288C
Source: YMDB

Reactions of these enzymes among the pathway's metabolites
1. PA(10:0/15:1(11Z)) + Hydrogen Ion + Cytidine triphosphate => Pyrophosphate + CDP-DG(10:0/15:1(11Z)); enzyme: Phosphatidate cytidylyltransferase (CDS1), Phosphatidate cytidylyltransferase, mitochondrial (TAM41)
2. CDP-DG(10:0/15:1(11Z)) + Glycerol 3-phosphate => PGP(16:0/16:0) + Hydrogen Ion + Cytidine monophosphate; enzyme: CDP-diacylglycerol--glycerol-3-phosphate 3-phosphatidyltransferase (PGS1)
3. PGP(16:0/16:0) + water => phosphate + PG(16:0/16:0); enzyme: Phosphatidylglycerophosphatase GEP4, mitochondrial (GEP4)
4. PG(16:0/16:0) + CDP-DG(15:1(9Z)/30:0) => Cytidine monophosphate + Hydrogen Ion + CL(10:0/15:1(11Z)/15:1(9Z)/30:0); enzyme: Cardiolipin synthase (CRD1)
5. CL(10:0/15:1(11Z)/15:1(9Z)/30:0) => 1-MLCL(0:0/16:0/16:0/16:0); enzyme: Cld1p (N1P9W4)
6. 2-MLCL(16:0/16:0/16:0/0:0) => CL(10:0/15:1(11Z)/15:1(9Z)/30:0); enzyme: Taz1p (N1NWI7)

Proteins
Probable 1-acyl-sn-glycerol-3-phosphate acyltransferase (SLC1, YDL052C, P33333); Glycerol-3-phosphate O-acyltransferase 1 (GPT1, YBL011W, P32784); Glycerol-3-phosphate O-acyltransferase 2 (GPT2, YKR067W, P36148); Lysophospholipid acyltransferase (ALE1, YOR175C, Q08548); CDP-diacylglycerol--glycerol-3-phosphate 3-phosphatidyltransferase (PGS1, YCL004W, P25578); Phosphatidate cytidylyltransferase (CDS1, YBR029C, P38221); Cardiolipin synthase (CRD1, YDL142C, Q07560); Lipase 5 (TGL5, YOR081C, Q12043); Lipase 4 (TGL4, YKR089C, P36165); Phosphatidylglycerophosphatase GEP4, mitochondrial (GEP4, YHR100C, P38812); Taz1p (N1NWI7); Cld1p (N1P9W4); Mitochondrial distribution and morphology protein 35 (MDM35, YKL053C-A, O60200); Mitochondrial distribution and morphology protein 10 (MDM10, YAL010C, P18409); Maintenance of mitochondrial morphology protein 1 (MMM1, YLL006W, P41800); Mitochondrial distribution and morphology protein 34 (MDM34, YGL219C, P53083); Phosphatidate cytidylyltransferase, mitochondrial (TAM41, YGR046W, P53230); Protein UPS1, mitochondrial (UPS1, YLR193C, Q05776); Lysophosphatidic acid:oleoyl-CoA acyltransferase 1 (LOA1, YPR139C, Q06508); Mitochondrial distribution and morphology protein 12 (MDM12, YOL009C, Q92328)

Metabolites
Coenzyme A; Glycerol 3-phosphate; Pyrophosphate; LPA(16:0/0:0); Cytidine triphosphate; Palmityl-CoA; Dihydroxyacetone phosphate; Cytidine monophosphate; NADPH; NADP; hexadec-2-enoyl-CoA; palmitoyl-CoA; hydron; water; phosphate; PA(16:0/16:1(9Z)); CL(10:0/15:1(11Z)/15:1(9Z)/30:0); 1-MLCL(0:0/16:0/16:0/16:0); 2-MLCL(16:0/16:0/16:0/0:0); CDP-DG(10:0/15:1(11Z)); CDP-DG(15:1(9Z)/30:0); PA(10:0/15:1(11Z)); PGP(16:0/16:0); PG(16:0/16:0); Glycerone phosphate